A KEGG organism pathway
Organism: Tardiphaga alba (Prokaryotes > Bacteria > Alphaproteobacteria > Tardiphaga)
Projected from a reference pathway through KEGG orthologs, so not all of it need apply to this organism.

[Reaction sequence 1]
(1) Pyruvate => (S)-2-Acetolactate. (S)-2-Acetolactate + CO2 <=> 2 Pyruvate (R00226, EC 2.2.1.6). Catalysed by acetolactate synthase I/II/III large subunit: RPMA_08045, RPMA_09410, RPMA_20190; acetolactate synthase I/III small subunit: ilvN (RPMA_09415).
(2) (S)-2-Acetolactate <=> 3-Hydroxy-3-methyl-2-oxobutanoic acid (R05071, EC 1.1.1.86). Catalysed by ketol-acid reductoisomerase: ilvC (RPMA_09440).
(3) 3-Hydroxy-3-methyl-2-oxobutanoic acid => (R)-2,3-Dihydroxy-3-methylbutanoate. (R)-2,3-Dihydroxy-3-methylbutanoate + NADP+ <=> 3-Hydroxy-3-methyl-2-oxobutanoic acid + NADPH + H+ (R04440, EC 1.1.1.86). Catalysed by ketol-acid reductoisomerase: ilvC.
- Alternative to steps 2-3: (S)-2-Acetolactate => (R)-2,3-Dihydroxy-3-methylbutanoate. (R)-2,3-Dihydroxy-3-methylbutanoate + NADP+ <=> (S)-2-Acetolactate + NADPH + H+ (R04439, EC 1.1.1.86). Catalysed by ketol-acid reductoisomerase: ilvC.
(4) (R)-2,3-Dihydroxy-3-methylbutanoate => 3-Methyl-2-oxobutanoic acid. (R)-2,3-Dihydroxy-3-methylbutanoate <=> 3-Methyl-2-oxobutanoic acid + H2O (R04441, EC 4.2.1.9). Catalysed by dihydroxy-acid dehydratase: RPMA_07745, ilvD (RPMA_25995).
(5) 3-Methyl-2-oxobutanoic acid <=> L-Valine. L-Valine + 2-Oxoglutarate <=> 3-Methyl-2-oxobutanoic acid + L-Glutamate (R01214, EC 2.6.1.42). Catalysed by branched-chain amino acid aminotransferase: RPMA_22140.
(6) New starting compound: 2-Oxobutanoate => (S)-2-Aceto-2-hydroxybutanoate. Pyruvate + 2-Oxobutanoate <=> (S)-2-Aceto-2-hydroxybutanoate + CO2 (R08648, EC 2.2.1.6). Catalysed by acetolactate synthase I/II/III large subunit: RPMA_08045, RPMA_09410, RPMA_20190; acetolactate synthase I/III small subunit: ilvN.
(7) (S)-2-Aceto-2-hydroxybutanoate <=> (R)-3-Hydroxy-3-methyl-2-oxopentanoate (R05069, EC 1.1.1.86). Catalysed by ketol-acid reductoisomerase: ilvC.
(8) (R)-3-Hydroxy-3-methyl-2-oxopentanoate => (R)-2,3-Dihydroxy-3-methylpentanoate. (R)-2,3-Dihydroxy-3-methylpentanoate + NADP+ <=> (R)-3-Hydroxy-3-methyl-2-oxopentanoate + NADPH + H+ (R05068, EC 1.1.1.86). Catalysed by ketol-acid reductoisomerase: ilvC.
(9) (R)-2,3-Dihydroxy-3-methylpentanoate => (S)-3-Methyl-2-oxopentanoic acid. (R)-2,3-Dihydroxy-3-methylpentanoate <=> (S)-3-Methyl-2-oxopentanoic acid + H2O (R05070, EC 4.2.1.9). Catalysed by dihydroxy-acid dehydratase: RPMA_07745, ilvD.
(10) (S)-3-Methyl-2-oxopentanoic acid <=> L-Isoleucine. L-Isoleucine + 2-Oxoglutarate <=> (S)-3-Methyl-2-oxopentanoic acid + L-Glutamate (R02199, EC 2.6.1.42). Catalysed by branched-chain amino acid aminotransferase: RPMA_22140.

[Reaction sequence 2]
(1) L-Aspartate => 4-Phospho-L-aspartate. ATP + L-Aspartate <=> ADP + 4-Phospho-L-aspartate (R00480, EC 2.7.2.4). Catalysed by aspartate kinase: RPMA_25520.
(2) 4-Phospho-L-aspartate => L-Aspartate 4-semialdehyde. L-Aspartate 4-semialdehyde + Orthophosphate + NADP+ <=> 4-Phospho-L-aspartate + NADPH + H+ (R02291, EC 1.2.1.11). Catalysed by aspartate-semialdehyde dehydrogenase: RPMA_01845.
(3) L-Aspartate 4-semialdehyde => (2S,4S)-4-Hydroxy-2,3,4,5-tetrahydrodipicolinate. L-Aspartate 4-semialdehyde + Pyruvate <=> (2S,4S)-4-Hydroxy-2,3,4,5-tetrahydrodipicolinate + H2O (R10147, EC 4.3.3.7). Catalysed by 4-hydroxy-tetrahydrodipicolinate synthase: dapA (RPMA_08460), RPMA_09505, RPMA_12180, RPMA_14880, RPMA_21005.
(4) (2S,4S)-4-Hydroxy-2,3,4,5-tetrahydrodipicolinate => 2,3,4,5-Tetrahydrodipicolinate. 2,3,4,5-Tetrahydrodipicolinate + NAD+ + H2O <=> (2S,4S)-4-Hydroxy-2,3,4,5-tetrahydrodipicolinate + NADH + H+ (R04198, EC 1.17.1.8). Catalysed by 4-hydroxy-tetrahydrodipicolinate reductase: RPMA_01305. Alternatively: 2,3,4,5-Tetrahydrodipicolinate + NADP+ + H2O <=> (2S,4S)-4-Hydroxy-2,3,4,5-tetrahydrodipicolinate + NADPH + H+ (R04199, EC 1.17.1.8). Catalysed by 4-hydroxy-tetrahydrodipicolinate reductase: RPMA_01305.
(5) 2,3,4,5-Tetrahydrodipicolinate => N-Succinyl-2-L-amino-6-oxoheptanedioate. Succinyl-CoA + 2,3,4,5-Tetrahydrodipicolinate + H2O <=> CoA + N-Succinyl-2-L-amino-6-oxoheptanedioate (R04365, EC 2.3.1.117). Catalysed by 2,3,4,5-tetrahydropyridine-2,6-dicarboxylate N-succinyltransferase: dapD (RPMA_04725).
(6) N-Succinyl-2-L-amino-6-oxoheptanedioate => N-Succinyl-LL-2,6-diaminoheptanedioate. N-Succinyl-LL-2,6-diaminoheptanedioate + 2-Oxoglutarate <=> N-Succinyl-2-L-amino-6-oxoheptanedioate + L-Glutamate (R04475, EC 2.6.1.17). Catalysed by acetylornithine/N-succinyldiaminopimelate aminotransferase: RPMA_02865; N-succinyldiaminopimelate aminotransferase: RPMA_11500.
(7) N-Succinyl-LL-2,6-diaminoheptanedioate => LL-2,6-Diaminoheptanedioate. N-Succinyl-LL-2,6-diaminoheptanedioate + H2O <=> Succinate + LL-2,6-Diaminoheptanedioate (R02734, EC 3.5.1.18). Catalysed by succinyl-diaminopimelate desuccinylase: RPMA_04715.
(8) LL-2,6-Diaminoheptanedioate <=> meso-2,6-Diaminoheptanedioate (R02735, EC 5.1.1.7). Catalysed by diaminopimelate epimerase: RPMA_01725.
(9) meso-2,6-Diaminoheptanedioate => L-Lysine. meso-2,6-Diaminoheptanedioate <=> L-Lysine + CO2 (R00451, EC 4.1.1.20). Catalysed by diaminopimelate decarboxylase: lysA (RPMA_04320), RPMA_06650.

[Reaction sequence 3]
(1) Phosphoenolpyruvate + D-Erythrose 4-phosphate => 2-Dehydro-3-deoxy-D-arabino-heptonate 7-phosphate. Phosphoenolpyruvate + D-Erythrose 4-phosphate + H2O <=> 2-Dehydro-3-deoxy-D-arabino-heptonate 7-phosphate + Orthophosphate (R01826, EC 2.5.1.54). Catalysed by 3-deoxy-7-phosphoheptulonate synthase: RPMA_11400.
(2) 2-Dehydro-3-deoxy-D-arabino-heptonate 7-phosphate => 3-Dehydroquinate. 2-Dehydro-3-deoxy-D-arabino-heptonate 7-phosphate <=> 3-Dehydroquinate + Orthophosphate (R03083, EC 4.2.3.4). Catalysed by 3-dehydroquinate synthase: RPMA_05250.
(3) 3-Dehydroquinate => 3-Dehydroshikimate. 3-Dehydroquinate <=> 3-Dehydroshikimate + H2O (R03084, EC 4.2.1.10). Catalysed by 3-dehydroquinate dehydratase II: aroQ (RPMA_13940).
(4) 3-Dehydroshikimate => Shikimate. Shikimate + NADP+ <=> 3-Dehydroshikimate + NADPH + H+ (R02413, EC 1.1.1.25). Catalysed by shikimate dehydrogenase: RPMA_21795.
(5) Shikimate => Shikimate 3-phosphate. ATP + Shikimate <=> ADP + Shikimate 3-phosphate (R02412, EC 2.7.1.71). Catalysed by shikimate kinase: RPMA_05245.
(6) Shikimate 3-phosphate => 5-O-(1-Carboxyvinyl)-3-phosphoshikimate. Phosphoenolpyruvate + Shikimate 3-phosphate <=> Orthophosphate + 5-O-(1-Carboxyvinyl)-3-phosphoshikimate (R03460, EC 2.5.1.19). Catalysed by 3-phosphoshikimate 1-carboxyvinyltransferase: aroA (RPMA_01510).
(7) 5-O-(1-Carboxyvinyl)-3-phosphoshikimate => Chorismate. 5-O-(1-Carboxyvinyl)-3-phosphoshikimate <=> Chorismate + Orthophosphate (R01714, EC 4.2.3.5). Catalysed by chorismate synthase: RPMA_23805.

[Reaction sequence 4]
(1) Chorismate => Anthranilate. Chorismate + Ammonia <=> Anthranilate + Pyruvate + H2O (R00985, EC 4.1.3.27). Catalysed by anthranilate synthase: RPMA_05625. Alternatively: Chorismate + L-Glutamine <=> Anthranilate + Pyruvate + L-Glutamate (R00986, EC 4.1.3.27). Catalysed by anthranilate synthase: RPMA_05625.
(2) Anthranilate => N-(5-Phospho-D-ribosyl)anthranilate. N-(5-Phospho-D-ribosyl)anthranilate + Diphosphate <=> Anthranilate + 5-Phospho-alpha-D-ribose 1-diphosphate (R01073, EC 2.4.2.18). Catalysed by anthranilate phosphoribosyltransferase: trpD (RPMA_16030).
(3) N-(5-Phospho-D-ribosyl)anthranilate <=> 1-(2-Carboxyphenylamino)-1-deoxy-D-ribulose 5-phosphate (R03509, EC 5.3.1.24). Catalysed by phosphoribosylanthranilate isomerase: RPMA_01550.
(4) 1-(2-Carboxyphenylamino)-1-deoxy-D-ribulose 5-phosphate => Indoleglycerol phosphate. 1-(2-Carboxyphenylamino)-1-deoxy-D-ribulose 5-phosphate <=> Indoleglycerol phosphate + CO2 + H2O (R03508, EC 4.1.1.48). Catalysed by indole-3-glycerol phosphate synthase: trpC (RPMA_16035).
(5) Indoleglycerol phosphate => L-Tryptophan. L-Serine + Indoleglycerol phosphate <=> L-Tryptophan + D-Glyceraldehyde 3-phosphate + H2O (R02722, EC 4.2.1.20). Catalysed by tryptophan synthase alpha chain: RPMA_01560; tryptophan synthase beta chain: trpB (RPMA_01555).

[Reaction sequence 5]
(1) L-Glutamate => N-Acetyl-L-glutamate. Acetyl-CoA + L-Glutamate <=> CoA + N-Acetyl-L-glutamate (R00259, EC 2.3.1.1). Catalysed by glutamate N-acetyltransferase / amino-acid N-acetyltransferase: argJ (RPMA_25360).
(2) N-Acetyl-L-glutamate => N-Acetyl-L-glutamate 5-phosphate. ATP + N-Acetyl-L-glutamate <=> ADP + N-Acetyl-L-glutamate 5-phosphate (R02649, EC 2.7.2.8). Catalysed by acetylglutamate kinase: argB (RPMA_04740).
(3) N-Acetyl-L-glutamate 5-phosphate => N-Acetyl-L-glutamate 5-semialdehyde. N-Acetyl-L-glutamate 5-semialdehyde + Orthophosphate + NADP+ <=> N-Acetyl-L-glutamate 5-phosphate + NADPH + H+ (R03443, EC 1.2.1.38). Catalysed by N-acetyl-gamma-glutamyl-phosphate reductase: RPMA_14270.
(4) N-Acetyl-L-glutamate 5-semialdehyde => N-Acetylornithine. N-Acetylornithine + 2-Oxoglutarate <=> N-Acetyl-L-glutamate 5-semialdehyde + L-Glutamate (R02283, EC 2.6.1.11). Catalysed by acetylornithine/N-succinyldiaminopimelate aminotransferase: RPMA_02865.
(5) N-Acetylornithine => L-Ornithine. N-Acetylornithine + H2O <=> Acetate + L-Ornithine (R00669, EC 3.5.1.16). Catalysed by acetylornithine deacetylase: RPMA_06135. Alternatively: N-Acetylornithine + L-Glutamate <=> L-Ornithine + N-Acetyl-L-glutamate (R02282, EC 2.3.1.35). Catalysed by glutamate N-acetyltransferase / amino-acid N-acetyltransferase: argJ.

[Reaction sequence 6]
(1) Glycerone phosphate <=> D-Glyceraldehyde 3-phosphate. D-Glyceraldehyde 3-phosphate <=> Glycerone phosphate (R01015, EC 5.3.1.1). Catalysed by triosephosphate isomerase (TIM): RPMA_16010.
(2) D-Glyceraldehyde 3-phosphate <=> 3-Phospho-D-glyceroyl phosphate. D-Glyceraldehyde 3-phosphate + Orthophosphate + NAD+ <=> 3-Phospho-D-glyceroyl phosphate + NADH + H+ (R01061, EC 1.2.1.12). Catalysed by glyceraldehyde 3-phosphate dehydrogenase (phosphorylating): gap (RPMA_22955).
(3) 3-Phospho-D-glyceroyl phosphate <=> 3-Phospho-D-glycerate. ATP + 3-Phospho-D-glycerate <=> ADP + 3-Phospho-D-glyceroyl phosphate (R01512, EC 2.7.2.3). Catalysed by phosphoglycerate kinase: RPMA_22960.
(4) 3-Phospho-D-glycerate <=> 2-Phospho-D-glycerate. 2-Phospho-D-glycerate <=> 3-Phospho-D-glycerate (R01518, EC 5.4.2.11). Catalysed by 2,3-bisphosphoglycerate-dependent phosphoglycerate mutase: RPMA_01310.
(5) 2-Phospho-D-glycerate <=> Phosphoenolpyruvate. 2-Phospho-D-glycerate <=> Phosphoenolpyruvate + H2O (R00658, EC 4.2.1.11). Catalysed by enolase 1/2/3: RPMA_15945.
(6) Phosphoenolpyruvate => Pyruvate. ATP + Pyruvate <=> ADP + Phosphoenolpyruvate (R00200, EC 2.7.1.40). Catalysed by pyruvate kinase: pyk (RPMA_24250).

[Reaction sequence 7]
(1) L-Aspartate => 4-Phospho-L-aspartate. Reaction R00480 (RPMA_25520), as in step 1 of reaction sequence 2.
(2) 4-Phospho-L-aspartate => L-Aspartate 4-semialdehyde. Reaction R02291 (RPMA_01845), as in step 2 of reaction sequence 2.
(3) L-Aspartate 4-semialdehyde => L-Homoserine. L-Homoserine + NAD+ <=> L-Aspartate 4-semialdehyde + NADH + H+ (R01773, EC 1.1.1.3). Catalysed by homoserine dehydrogenase: RPMA_14315. Alternatively: L-Homoserine + NADP+ <=> L-Aspartate 4-semialdehyde + NADPH + H+ (R01775, EC 1.1.1.3). Catalysed by homoserine dehydrogenase: RPMA_14315.
(4) L-Homoserine => O-Phospho-L-homoserine. ATP + L-Homoserine <=> ADP + O-Phospho-L-homoserine (R01771, EC 2.7.1.39). Catalysed by homoserine kinase type II: RPMA_25270.
(5) O-Phospho-L-homoserine => L-Threonine. O-Phospho-L-homoserine + H2O <=> L-Threonine + Orthophosphate (R01466, EC 4.2.3.1). Catalysed by threonine synthase: RPMA_03265.

[Reaction sequence 8]
(1) D-Fructose 6-phosphate + D-Glyceraldehyde 3-phosphate <=> D-Erythrose 4-phosphate + D-Xylulose 5-phosphate (R01067, EC 2.2.1.1). Catalysed by transketolase: tkt (RPMA_22950).
(2) D-Erythrose 4-phosphate + D-Fructose 6-phosphate <=> Sedoheptulose 7-phosphate + D-Glyceraldehyde 3-phosphate. Sedoheptulose 7-phosphate + D-Glyceraldehyde 3-phosphate <=> D-Erythrose 4-phosphate + D-Fructose 6-phosphate (R08575, EC 2.2.1.2). Catalysed by transaldolase / glucose-6-phosphate isomerase: RPMA_08565.
(3) Sedoheptulose 7-phosphate + D-Glyceraldehyde 3-phosphate <=> D-Ribose 5-phosphate + D-Xylulose 5-phosphate (R01641, EC 2.2.1.1). Catalysed by transketolase: tkt.
(4) D-Xylulose 5-phosphate <=> D-Ribulose 5-phosphate. D-Ribulose 5-phosphate <=> D-Xylulose 5-phosphate (R01529, EC 5.1.3.1). Catalysed by ribulose-phosphate 3-epimerase: RPMA_19635.
(5) D-Ribulose 5-phosphate <=> D-Ribose 5-phosphate. D-Ribose 5-phosphate <=> D-Ribulose 5-phosphate (R01056, EC 5.3.1.6). Catalysed by ribose 5-phosphate isomerase A: rpiA (RPMA_11370).

[Reaction sequence 9]
(1) 3-Phospho-D-glycerate <=> 3-Phosphonooxypyruvate. 3-Phospho-D-glycerate + NAD+ <=> 3-Phosphonooxypyruvate + NADH + H+ (R01513, EC 1.1.1.95). Catalysed by D-3-phosphoglycerate dehydrogenase / 2-oxoglutarate reductase: RPMA_05825, RPMA_11290, RPMA_15075.
(2) 3-Phosphonooxypyruvate <=> O-Phospho-L-serine. O-Phospho-L-serine + 2-Oxoglutarate <=> 3-Phosphonooxypyruvate + L-Glutamate (R04173, EC 2.6.1.52). Catalysed by phosphoserine aminotransferase: RPMA_21750.
(3) O-Phospho-L-serine => L-Serine. O-Phospho-L-serine + H2O <=> L-Serine + Orthophosphate (R00582, EC 3.1.3.3). Catalysed by phosphoserine phosphatase: serB (RPMA_09380).

[Reaction sequence 10]
(1) Oxaloacetate + Acetyl-CoA => Citrate. Citrate + CoA <=> Acetyl-CoA + H2O + Oxaloacetate (R00351, EC 2.3.3.1). Catalysed by citrate synthase: gltA (RPMA_16115).
(2) Citrate => Isocitrate. Citrate <=> cis-Aconitate + H2O (R01325, EC 4.2.1.3). Catalysed by aconitate hydratase: acnA (RPMA_00355); aconitate hydratase 2 / 2-methylisocitrate dehydratase: RPMA_12855. Then: Isocitrate <=> cis-Aconitate + H2O (R01900, EC 4.2.1.3). Catalysed by aconitate hydratase: acnA; aconitate hydratase 2 / 2-methylisocitrate dehydratase: RPMA_12855. Alternatively: Citrate <=> Isocitrate (R01324, EC 4.2.1.3). Catalysed by aconitate hydratase: acnA; aconitate hydratase 2 / 2-methylisocitrate dehydratase: RPMA_12855.
(3) Isocitrate => 2-Oxoglutarate. Isocitrate + NADP+ <=> Oxalosuccinate + NADPH + H+ (R01899, EC 1.1.1.42). Catalysed by isocitrate dehydrogenase: RPMA_19955. Then: Oxalosuccinate <=> 2-Oxoglutarate + CO2 (R00268, EC 1.1.1.42). Catalysed by isocitrate dehydrogenase: RPMA_19955. Alternatively: Isocitrate + NADP+ <=> 2-Oxoglutarate + CO2 + NADPH + H+ (R00267, EC 1.1.1.42). Catalysed by isocitrate dehydrogenase: RPMA_19955.

[Reaction sequence 11]
(1) Carbamoyl phosphate + L-Ornithine => L-Citrulline. Carbamoyl phosphate + L-Ornithine <=> Orthophosphate + L-Citrulline (R01398, EC 2.1.3.3). Catalysed by ornithine carbamoyltransferase: argF (RPMA_02870).
(2) L-Citrulline + L-Aspartate => N-(L-Arginino)succinate. ATP + L-Citrulline + L-Aspartate <=> AMP + Diphosphate + N-(L-Arginino)succinate (R01954, EC 6.3.4.5). Catalysed by argininosuccinate synthase: argG (RPMA_01970).
(3) N-(L-Arginino)succinate => L-Arginine + Fumarate. N-(L-Arginino)succinate <=> Fumarate + L-Arginine (R01086, EC 4.3.2.1). Catalysed by argininosuccinate lyase: argH (RPMA_04310).

[Reaction sequence 12]
(1) L-Serine => O-Acetyl-L-serine. L-Serine + Acetyl-CoA <=> O-Acetyl-L-serine + CoA (R00586, EC 2.3.1.30). Catalysed by serine O-acetyltransferase: cysE (RPMA_18830).
(2) O-Acetyl-L-serine + Hydrogen sulfide => L-Cysteine. O-Acetyl-L-serine + Hydrogen sulfide <=> L-Cysteine + Acetate (R00897, EC 2.5.1.47). Catalysed by cysteine synthase: RPMA_14710.

[Reaction sequence 13 (genes listed for only part of it)]
(1) 5-Phospho-alpha-D-ribose 1-diphosphate => 1-(5-Phospho-D-ribosyl)-ATP. 1-(5-Phospho-D-ribosyl)-ATP + Diphosphate <=> ATP + 5-Phospho-alpha-D-ribose 1-diphosphate (R01071, EC 2.4.2.17). Catalysed by ATP phosphoribosyltransferase: RPMA_22425; ATP phosphoribosyltransferase regulatory subunit: RPMA_22420.
(2) 1-(5-Phospho-D-ribosyl)-ATP => Phosphoribosyl-AMP. 1-(5-Phospho-D-ribosyl)-ATP + H2O <=> Phosphoribosyl-AMP + Diphosphate (R04035, EC 3.6.1.31). Catalysed by phosphoribosyl-ATP pyrophosphohydrolase: RPMA_01050, hisE (RPMA_25225).
(3) Phosphoribosyl-AMP => 5-(5-Phospho-D-ribosylaminoformimino)-1-(5-phosphoribosyl)-imidazole-4-carboxamide. Phosphoribosyl-AMP + H2O <=> 5-(5-Phospho-D-ribosylaminoformimino)-1-(5-phosphoribosyl)-imidazole-4-carboxamide (R04037, EC 3.5.4.19). Catalysed by phosphoribosyl-AMP cyclohydrolase: hisI (RPMA_18650).
(4) 5-(5-Phospho-D-ribosylaminoformimino)-1-(5-phosphoribosyl)-imidazole-4-carboxamide <=> N-(5'-Phospho-D-1'-ribulosylformimino)-5-amino-1-(5''-phospho-D-ribosyl)-4-imidazolecarboxamide (R04640, EC 5.3.1.16). Catalysed by phosphoribosylformimino-5-aminoimidazole carboxamide ribotide isomerase: hisA (RPMA_01040).
(5) N-(5'-Phospho-D-1'-ribulosylformimino)-5-amino-1-(5''-phospho-D-ribosyl)-4-imidazolecarboxamide => D-erythro-1-(Imidazol-4-yl)glycerol 3-phosphate. N-(5'-Phospho-D-1'-ribulosylformimino)-5-amino-1-(5''-phospho-D-ribosyl)-4-imidazolecarboxamide + L-Glutamine <=> D-erythro-1-(Imidazol-4-yl)glycerol 3-phosphate + 1-(5'-Phosphoribosyl)-5-amino-4-imidazolecarboxamide + L-Glutamate (R04558, EC 4.3.2.10). Catalysed by imidazole glycerol-phosphate synthase subunit HisF: hisF (RPMA_01045), hisF (RPMA_09865); imidazole glycerol-phosphate synthase subunit HisH: hisH (RPMA_01035), hisH (RPMA_09870).
(6) D-erythro-1-(Imidazol-4-yl)glycerol 3-phosphate => 3-(Imidazol-4-yl)-2-oxopropyl phosphate. D-erythro-1-(Imidazol-4-yl)glycerol 3-phosphate <=> 3-(Imidazol-4-yl)-2-oxopropyl phosphate + H2O (R03457, EC 4.2.1.19). Catalysed by imidazoleglycerol-phosphate dehydratase: hisB (RPMA_01025).
(7) 3-(Imidazol-4-yl)-2-oxopropyl phosphate => L-Histidinol phosphate. L-Histidinol phosphate + 2-Oxoglutarate <=> 3-(Imidazol-4-yl)-2-oxopropyl phosphate + L-Glutamate (R03243, EC 2.6.1.9). Catalysed by histidinol-phosphate aminotransferase: RPMA_04050.
(8) L-Histidinol phosphate => L-Histidinol. L-Histidinol phosphate + H2O <=> L-Histidinol + Orthophosphate (R03013, EC 3.1.3.15). Catalysed by histidinol-phosphatase: hisN (RPMA_24750).
(9) L-Histidinol => L-Histidinal. Reaction R03012. No gene is listed for this step.
(10) L-Histidinal => L-Histidine. Reaction R01163. No gene is listed for this step.

[Reaction sequence 14 (genes listed for only part of it)]
(1) L-Aspartate => 4-Phospho-L-aspartate. Reaction R00480 (RPMA_25520), as in step 1 of reaction sequence 2.
(2) 4-Phospho-L-aspartate => L-Aspartate 4-semialdehyde. Reaction R02291 (RPMA_01845), as in step 2 of reaction sequence 2.
(3) L-Aspartate 4-semialdehyde => L-Homoserine. Reaction R01773 (RPMA_14315), as in step 3 of reaction sequence 7. Alternatively: Reaction R01775 (RPMA_14315), as in step 3 of reaction sequence 7.
(4) L-Homoserine => O-Succinyl-L-homoserine. Succinyl-CoA + L-Homoserine <=> CoA + O-Succinyl-L-homoserine (R01777, EC 2.3.1.46). Catalysed by homoserine O-acetyltransferase/O-succinyltransferase: RPMA_04060, RPMA_08950, RPMA_13450.
(5) O-Succinyl-L-homoserine => L-Cystathionine. Reaction R03260. No gene is listed for this step.
(6) From the product of step 3: L-Homoserine => O-Phospho-L-homoserine. Reaction R01771 (RPMA_25270), as in step 4 of reaction sequence 7.
(7) O-Phospho-L-homoserine => L-Cystathionine. Reaction R13363. No gene is listed for this step.
(8) L-Cystathionine => L-Homocysteine. L-Cystathionine + H2O <=> L-Homocysteine + Ammonia + Pyruvate (R01286, EC 4.4.1.13). Catalysed by cysteine-S-conjugate beta-lyase: metC (RPMA_14685), metC (RPMA_15290).
(9) L-Homocysteine => L-Methionine. 5-Methyltetrahydropteroyltri-L-glutamate + L-Homocysteine <=> Tetrahydropteroyltri-L-glutamate + L-Methionine (R04405, EC 2.1.1.14). Catalysed by 5-methyltetrahydropteroyltriglutamate--homocysteine methyltransferase: RPMA_19265.

[Reaction sequence 15 (genes listed for only part of it)]
(1) Pyruvate => (R)-2-Methylmalate. Reaction R07399. No gene is listed for this step.
(2) (R)-2-Methylmalate => 2-Methylmaleate. (R)-2-Methylmalate <=> 2-Methylmaleate + H2O (R03896, EC 4.2.1.35). Catalysed by 3-isopropylmalate/(R)-2-methylmalate dehydratase large subunit: leuC (RPMA_01790); 3-isopropylmalate/(R)-2-methylmalate dehydratase small subunit: leuD (RPMA_01825).
(3) 2-Methylmaleate => D-erythro-3-Methylmalate. 2-Methylmaleate + H2O <=> D-erythro-3-Methylmalate (R03898, EC 4.2.1.35). Catalysed by 3-isopropylmalate/(R)-2-methylmalate dehydratase large subunit: leuC; 3-isopropylmalate/(R)-2-methylmalate dehydratase small subunit: leuD.
(4) D-erythro-3-Methylmalate => 2-Oxobutanoate. 2-Oxobutanoate + CO2 + NADH + H+ <=> D-erythro-3-Methylmalate + NAD+ (R00994, EC 1.1.1.85). Catalysed by 3-isopropylmalate dehydrogenase: leuB (RPMA_01860).

[Reaction sequence 16 (genes listed for only part of it)]
(1) L-Glutamate => L-Glutamyl 5-phosphate. Reaction R00239. No gene is listed for this step.
(2) L-Glutamyl 5-phosphate => L-Glutamate 5-semialdehyde. L-Glutamate 5-semialdehyde + Orthophosphate + NADP+ <=> L-Glutamyl 5-phosphate + NADPH + H+ (R03313, EC 1.2.1.41). Catalysed by glutamate-5-semialdehyde dehydrogenase: RPMA_00450.
(3) L-Glutamate 5-semialdehyde => (S)-1-Pyrroline-5-carboxylate. L-Glutamate 5-semialdehyde <=> (S)-1-Pyrroline-5-carboxylate + H2O (R03314). Non-enzymatic.
(4) (S)-1-Pyrroline-5-carboxylate => L-Proline. L-Proline + NADP+ <=> (S)-1-Pyrroline-5-carboxylate + NADPH + H+ (R01251, EC 1.5.1.2). Catalysed by pyrroline-5-carboxylate reductase: RPMA_22115.

[Further reactions]
- N-Acetyl-L-citrulline => L-Citrulline. N-Acetyl-L-citrulline + H2O <=> Acetate + L-Citrulline (R09107, EC 3.5.1.16). Catalysed by acetylornithine deacetylase: RPMA_06135.
- L-Threonine => 2-Oxobutanoate. L-Threonine <=> 2-Oxobutanoate + Ammonia (R00996, EC 4.3.1.19). Catalysed by threonine dehydratase: ilvA (RPMA_12670), RPMA_20830.
- L-Methionine => S-Adenosyl-L-methionine. Orthophosphate + Diphosphate + S-Adenosyl-L-methionine <=> ATP + L-Methionine + H2O (R00177, EC 2.5.1.6). Catalysed by S-adenosylmethionine synthetase: RPMA_10165.
- S-Adenosyl-L-homocysteine => S-Ribosyl-L-homocysteine. S-Adenosyl-L-homocysteine + H2O <=> S-Ribosyl-L-homocysteine + Adenine (R00194, EC 3.2.2.9). Catalysed by adenosylhomocysteine nucleosidase: RPMA_04710.
- L-Arginine => L-Ornithine + Urea. L-Arginine + H2O <=> L-Ornithine + Urea (R00551, EC 3.5.3.1). Catalysed by arginase: rocF (RPMA_06940).
- D-Fructose 1,6-bisphosphate <=> D-Glyceraldehyde 3-phosphate. D-Fructose 1,6-bisphosphate <=> Glycerone phosphate + D-Glyceraldehyde 3-phosphate (R01068, EC 4.1.2.13). Catalysed by fructose-bisphosphate aldolase, class I: RPMA_22985; fructose-bisphosphate aldolase, class II: RPMA_22970.
- Prephenate => Phenylpyruvate. Prephenate <=> Phenylpyruvate + H2O + CO2 (R01373, EC 4.2.1.51). Catalysed by prephenate dehydratase: RPMA_23455.
- Phenylpyruvate => L-Phenylalanine. L-Phenylalanine + 2-Oxoglutarate <=> Phenylpyruvate + L-Glutamate (R00694, EC 2.6.1.1, 2.6.1.9). Catalysed by aspartate aminotransferase: RPMA_21840; histidinol-phosphate aminotransferase: RPMA_04050.
- Prephenate => 3-(4-Hydroxyphenyl)pyruvate. Prephenate + NAD+ <=> 3-(4-Hydroxyphenyl)pyruvate + CO2 + NADH + H+ (R01728, EC 1.3.1.12). Catalysed by cyclohexadieny/prephenate dehydrogenase: RPMA_04045.
- 3-(4-Hydroxyphenyl)pyruvate => L-Tyrosine. L-Tyrosine + 2-Oxoglutarate <=> 3-(4-Hydroxyphenyl)pyruvate + L-Glutamate (R00734, EC 2.6.1.1, 2.6.1.9). Catalysed by aspartate aminotransferase: RPMA_21840; histidinol-phosphate aminotransferase: RPMA_04050.
- L-Arogenate => L-Tyrosine. L-Arogenate + NAD+ <=> L-Tyrosine + CO2 + NADH + H+ (R00732, EC 1.3.1.43). Catalysed by cyclohexadieny/prephenate dehydrogenase: RPMA_04045.
- L-Arogenate => L-Phenylalanine. L-Arogenate <=> L-Phenylalanine + H2O + CO2 (R00691, EC 4.2.1.51). Catalysed by prephenate dehydratase: RPMA_23455.
- D-Ribose 5-phosphate => 5-Phospho-alpha-D-ribose 1-diphosphate. ATP + D-Ribose 5-phosphate <=> AMP + 5-Phospho-alpha-D-ribose 1-diphosphate (R01049, EC 2.7.6.1). Catalysed by ribose-phosphate pyrophosphokinase: RPMA_22095.
- 3-Methyl-2-oxobutanoic acid => alpha-Isopropylmalate. alpha-Isopropylmalate + CoA <=> Acetyl-CoA + 3-Methyl-2-oxobutanoic acid + H2O (R01213, EC 2.3.3.13). Catalysed by 2-isopropylmalate synthase: RPMA_09510.
- alpha-Isopropylmalate => (2R,3S)-3-Isopropylmalate. (2R,3S)-3-Isopropylmalate <=> alpha-Isopropylmalate (R10170, EC 4.2.1.33). Catalysed by 3-isopropylmalate/(R)-2-methylmalate dehydratase large subunit: leuC; 3-isopropylmalate/(R)-2-methylmalate dehydratase small subunit: leuD.
- (2R,3S)-3-Isopropylmalate => 4-Methyl-2-oxopentanoate. (2R,3S)-3-Isopropylmalate + NAD+ <=> 4-Methyl-2-oxopentanoate + CO2 + NADH + H+ (R10052, EC 1.1.1.85). Catalysed by 3-isopropylmalate dehydrogenase: leuB.
- L-Aspartate <=> Oxaloacetate. L-Aspartate + 2-Oxoglutarate <=> Oxaloacetate + L-Glutamate (R00355, EC 2.6.1.1). Catalysed by aspartate aminotransferase: RPMA_21840.
- L-Aspartate => L-Asparagine. ATP + L-Aspartate + L-Glutamine + H2O <=> AMP + Diphosphate + L-Asparagine + L-Glutamate (R00578, EC 6.3.5.4). Catalysed by asparagine synthase (glutamine-hydrolysing): asnB (RPMA_09770).
- L-Glutamate => L-Glutamine. ATP + L-Glutamate + Ammonia <=> ADP + Orthophosphate + L-Glutamine (R00253, EC 6.3.1.2). Catalysed by glutamine synthetase: RPMA_14280, glnA (RPMA_16445), RPMA_22775.
- L-Glutamine => L-Glutamate. 2 L-Glutamate + NADP+ <=> L-Glutamine + 2-Oxoglutarate + NADPH + H+ (R00114, EC 1.4.1.13). Catalysed by glutamate synthase (NADPH) large chain: gltB (RPMA_24790); glutamate synthase (NADPH) small chain: RPMA_24795.
- L-Threonine <=> Glycine. L-Threonine <=> Glycine + Acetaldehyde (R00751, EC 4.1.2.48). Catalysed by threonine aldolase: RPMA_19690.
- Glycine <=> L-Serine. 5,10-Methylenetetrahydrofolate + Glycine + H2O <=> Tetrahydrofolate + L-Serine (R00945, EC 2.1.2.1). Catalysed by glycine hydroxymethyltransferase: RPMA_16660.
- L-Serine => Pyruvate. L-Serine <=> Pyruvate + Ammonia (R00220, EC 4.3.1.19). Catalysed by threonine dehydratase: ilvA, RPMA_20830.
- (S)-1-Pyrroline-5-carboxylate => L-Proline. L-Proline + NAD+ <=> (S)-1-Pyrroline-5-carboxylate + NADH + H+ (R01248, EC 1.5.1.2). Catalysed by pyrroline-5-carboxylate reductase: RPMA_22115.
- O-Phospho-L-serine => L-Cysteine. O-Phospho-L-serine + Hydrogen sulfide <=> L-Cysteine + Orthophosphate (R07274, EC 2.5.1.47). Catalysed by cysteine synthase: RPMA_14710.
- L-Leucine <=> 4-Methyl-2-oxopentanoate. L-Leucine + 2-Oxoglutarate <=> 4-Methyl-2-oxopentanoate + L-Glutamate (R01090, EC 2.6.1.42). Catalysed by branched-chain amino acid aminotransferase: RPMA_22140.

The pathway described above: Biosynthesis of amino acids - Tardiphaga alba
KEGG pathway talz01230
Class: Pathway map

This map presents a modular architecture of the biosynthesis pathways of twenty amino acids, which may be viewed as consisting of the core part and its extensions. The core part is the KEGG module for conversion of three-carbon compounds from glyceraldehyde-3P to pyruvate, together with the pathways around serine and glycine. This KEGG module is the most conserved one in the KEGG MODULE database and is found in almost all the completely sequenced genomes. The extensions are the pathways containing the reaction modules RM001, RM033, RM032, and RM002 for biosynthesis of branched-chain amino acids (left) and basic amino acids (bottom), and the pathways for biosynthesis of histidine and aromatic amino acids (top right). It is interesting to note that the so-called essential amino acids that cannot be synthesized in human and other organisms generally appear in these extensions. Furthermore, the bottom extension of basic amino acids appears to be most divergent containing multiple pathways for lysine biosynthesis and multiple gene sets for arginine biosynthesis.

[Modules complete in this genome]
- Valine/isoleucine biosynthesis, pyruvate => valine / 2-oxobutanoate => isoleucine (M00019)
- Serine biosynthesis, glycerate-3P => serine (M00020)
- Cysteine biosynthesis, serine => cysteine (M00021)
- Shikimate pathway, phosphoenolpyruvate + erythrose-4P => chorismate (M00022)
- Tryptophan biosynthesis, chorismate => tryptophan (M00023)
- Ornithine biosynthesis, glutamate => ornithine (M00028)
- Citrate cycle, first carbon oxidation, oxaloacetate => 2-oxoglutarate (M00010)
- Glycolysis, core module involving three-carbon compounds (M00002)
- PRPP biosynthesis, ribose-5P => PRPP (M00005)
- Pentose phosphate pathway, non-oxidative phase, fructose-6P => ribose-5P (M00007)
- Lysine biosynthesis, succinyl-DAP pathway, aspartate => lysine (M00016)
- Threonine biosynthesis, aspartate => homoserine => threonine (M00018)
- Isoleucine biosynthesis, threonine => 2-oxobutanoate => isoleucine (M00570)
- Leucine biosynthesis, 2-oxoisovalerate => 2-oxoisocaproate (M00432)
- Arginine biosynthesis, ornithine => arginine (M00844)
